Cardiolipin Biosynthesis CL(i-12:0/a-13:0/i-22:0/i-17:0)[rac] (SMP0408515, PW420517)

Organism: Mus musculus
Category: Metabolite Pathway / Metabolic
Propagated by homology from PW363215

Description:
Cardiolipin (CL) is an important component of the inner mitochondrial membrane where it constitutes about 20% of the total lipid composition. It is essential for the optimal function of numerous enzymes that are involved in mitochondrial energy metabolism (Wikipedia). Cardiolipin biosynthesis occurs mainly in the mitochondria, but there also exists an alternative synthesis route for CDP-diacylglycerol that takes place in the endoplasmic reticulum. This second route may supplement this pathway. All membrane-localized enzymes are coloured dark green in the image. First, dihydroxyacetone phosphate (or glycerone phosphate) from glycolysis is used by the cytosolic enzyme glycerol-3-phosphate dehydrogenase [NAD(+)] to synthesize sn-glycerol 3-phosphate. Second, the mitochondrial outer membrane enzyme glycerol-3-phosphate acyltransferase esterifies an acyl-group to the sn-1 position of sn-glycerol 3-phosphate to form 1-acyl-sn-glycerol 3-phosphate (lysophosphatidic acid or LPA). Third, the enzyme 1-acyl-sn-glycerol-3-phosphate acyltransferase converts LPA into phosphatidic acid (PA or 1,2-diacyl-sn-glycerol 3-phosphate) by esterifying an acyl-group to the sn-2 position of the glycerol backbone. PA is then transferred to the inner mitochondrial membrane to continue cardiolipin synthesis. Fourth, magnesium-dependent phosphatidate cytidylyltransferase catalyzes the conversion of PA into CDP-diacylglycerol. Fifth, CDP-diacylglycerol--glycerol-3-phosphate 3-phosphatidyltransferase synthesizes phosphatidylglycerophosphate (PGP). Sixth, phosphatidylglycerophosphatase and protein-tyrosine phosphatase dephosphorylates PGP to form phosphatidylglycerol (PG). Last, cardiolipin synthase catalyzes the synthesis of cardiolipin by transferring a phosphatidyl group from a second CDP-diacylglycerol to PG. It requires a divalent metal cation cofactor.

Reactions among these elements:
1. Dihydroxyacetone phosphate + NADH => Glycerol 3-phosphate + NAD; catalysed by Glycerol-3-phosphate dehydrogenase [NAD(+)], cytoplasmic (Gpd1)
2. Isododecanoyl-CoA + Glycerol 3-phosphate => Coenzyme A + LysoPA(i-12:0/0:0); catalysed by Glycerol-3-phosphate acyltransferase
3. LysoPA(i-12:0/0:0) + Anteisotridecanoyl-CoA => PA(i-12:0/a-13:0) + Coenzyme A; catalysed by 1-Acyl-sn-glycerol-3-phosphate acyltransferase epsilon
4. Cytidine triphosphate + PA(i-12:0/a-13:0) => Pyrophosphate + CDP-DG(i-12:0/a-13:0); catalysed by Phosphatidate cytidylyltransferase 2
5. CDP-DG(i-12:0/a-13:0) + Glycerol 3-phosphate => PGP(i-12:0/a-13:0) + Cytidine monophosphate; catalysed by CDP-diacylglycerol--glycerol-3-phosphate 3-phosphatidyltransferase, mitochondrial

Proteins:
Glycerol-3-phosphate dehydrogenase [NAD(+)], cytoplasmic (Gpd1, P13707); Glycerol-3-phosphate dehydrogenase [NAD(+)], cytoplasmic (Gpd1, Q5DTS5); 1-Acyl-sn-glycerol-3-phosphate acyltransferase epsilon (Agpat5, Q9D1E8); 1-acyl-sn-glycerol-3-phosphate acyltransferase epsilon (Agpat5, Q8CGN6); Phosphatidate cytidylyltransferase 2 (Cds2, Q99L43); Phosphatidate cytidylyltransferase 2 (Cds2, Q6NSU1); CDP-diacylglycerol--glycerol-3-phosphate 3-phosphatidyltransferase, mitochondrial (Pgs1, Q8BHF7); CDP-diacylglycerol--glycerol-3-phosphate 3-phosphatidyltransferase, mitochondrial (Pgs1, Q8R4R7); Phosphatidylglycerophosphatase and protein-tyrosine phosphatase 1 (Ptpmt1, Q66GT5); Phosphatidylglycerophosphatase and protein-tyrosine phosphatase 1 (Ptpmt1, Q9D622); Glycerol-3-phosphate acyltransferase; Cardiolipin synthase

Genes in the diagram:
Gpam, Crls1

Metabolites:
Anteisotridecanoyl-CoA; CDP-DG(i-12:0/a-13:0); CDP-DG(i-22:0/i-17:0); Coenzyme A; Cytidine monophosphate; Cytidine triphosphate; Dihydroxyacetone phosphate; Glycerol 3-phosphate; Hydrogen Ion; Isododecanoyl-CoA; LysoPA(i-12:0/0:0); NAD; NADH; PA(i-12:0/a-13:0); PG(16:0/16:0); PGP(i-12:0/a-13:0); Phosphate; Pyrophosphate; Water

References:
PMID 3027100, PMID 3755721, PMID 3015943, PMID 1721057, PMID 16682971, PMID 16141072